# One carbon pool by folate - Methanosarcina mazei Tuc01
KEGG pathway mmaz00670
Organism: Methanosarcina mazei Tuc01 (Prokaryotes > Archaea > Methanobacteriota > Methanosarcina)
Projected from a reference pathway through KEGG orthologs, so not all of it need apply to this organism.
Only part of this genome's gene assignments is listed here.
Class: Metabolism > Metabolism of cofactors and vitamins

C1-unit interconversion, prokaryotes (module M00140, partly present):
(1) Tetrahydrofolate <=> 5,10-Methylenetetrahydrofolate. 5,10-Methylenetetrahydrofolate + Glycine + H2O <=> Tetrahydrofolate + L-Serine (R00945, EC 2.1.2.1). Catalysed by glycine hydroxymethyltransferase: MmTuc01_0454.
(2) 5,10-Methylenetetrahydrofolate <=> 5,10-Methenyltetrahydrofolate. 5,10-Methylenetetrahydrofolate + NADP+ <=> 5,10-Methenyltetrahydrofolate + NADPH (R01220, EC 1.5.1.5). Catalysed by methylenetetrahydrofolate dehydrogenase (NADP+) / methenyltetrahydrofolate cyclohydrolase: MmTuc01_0453.
(3) 5,10-Methenyltetrahydrofolate <=> 10-Formyltetrahydrofolate. 5,10-Methenyltetrahydrofolate + H2O <=> 10-Formyltetrahydrofolate + H+ (R01655, EC 3.5.4.9). Catalysed by methylenetetrahydrofolate dehydrogenase (NADP+) / methenyltetrahydrofolate cyclohydrolase: MmTuc01_0453.
(4) 10-Formyltetrahydrofolate <=> Tetrahydrofolate. Reaction R00943.

Further reactions:
  Betaine aldehyde => Betaine. Betaine aldehyde + NAD+ + H2O <=> Betaine + NADH + 2 H+ (R02565, EC 1.2.1.8). Catalysed by betaine-aldehyde dehydrogenase: MmTuc01_0860.
  Betaine aldehyde => Betaine. Betaine aldehyde + NADP+ + H2O <=> Betaine + NADPH + 2 H+ (R02566, EC 1.2.1.8). Catalysed by betaine-aldehyde dehydrogenase: MmTuc01_0860.
  L-Methionine => S-Adenosyl-L-methionine. Orthophosphate + Diphosphate + S-Adenosyl-L-methionine <=> ATP + L-Methionine + H2O (R00177, EC 2.5.1.6). Catalysed by S-adenosylmethionine synthetase: MmTuc01_1557, MmTuc01_2145.
  5,10-Methylenetetrahydrofolate <=> Dihydrofolate. dUMP + 5,10-Methylenetetrahydrofolate <=> Dihydrofolate + dTMP (R02101, EC 2.1.1.45). Catalysed by thymidylate synthase: MmTuc01_1278.
  5,10-Methylenetetrahydrofolate => 5-Methyltetrahydrofolate. 5-Methyltetrahydrofolate + NAD+ <=> 5,10-Methylenetetrahydrofolate + NADH + H+ (R07168, EC 1.5.1.54). Catalysed by methylenetetrahydrofolate reductase (NADH): MmTuc01_0450.
  5,10-Methenyltetrahydrofolate => Tetrahydrofolate. 5'-Phosphoribosylglycinamide + 5,10-Methenyltetrahydrofolate + H2O <=> 5'-Phosphoribosyl-N-formylglycinamide + Tetrahydrofolate (R04326, EC 2.1.2.2). Catalysed by phosphoribosylglycinamide formyltransferase 1: MmTuc01_0455.
  10-Formyltetrahydrofolate <=> Tetrahydrofolate. 10-Formyltetrahydrofolate + 5'-Phosphoribosylglycinamide <=> Tetrahydrofolate + 5'-Phosphoribosyl-N-formylglycinamide (R04325, EC 2.1.2.2). Catalysed by phosphoribosylglycinamide formyltransferase 1: MmTuc01_0455.
  10-Formyltetrahydrofolate <=> Tetrahydrofolate. 10-Formyltetrahydrofolate + 1-(5'-Phosphoribosyl)-5-amino-4-imidazolecarboxamide <=> Tetrahydrofolate + 1-(5'-Phosphoribosyl)-5-formamido-4-imidazolecarboxamide (R04560, EC 2.1.2.3). Catalysed by phosphoribosylaminoimidazolecarboxamide formyltransferase / IMP cyclohydrolase: MmTuc01_0917.
